Automatically generated from KEGG database (SysBioChalmers/RAVEN): Selenocompound metabolism
Organism: an organism or community that the file does not name
25 reactions.

reaction | equation | compartment | EC | gene rule | PMID
L-selenocysteine selenide-lyase (L-alanine-forming) | AH2 + Selenocysteine <=> A + L-Alanine + Selenide | several | 4.4.1.16 | - | -
ATP:selenide, water phosphotransferase | H2O + ATP + Selenide <=> Phosphate + AMP + Selenophosphate | several | 2.7.9.3 | - | -
selenophosphate:L-seryl-tRNASec selenium transferase | Selenophosphate + L-Seryl-tRNA(Sec) <=> Phosphate + L-Selenocysteinyl-tRNA(Sec) | several | 2.9.1.1 | - | -
selenophosphate:O-phospho-L-seryl-tRNA(Sec) selenium transferase | H2O + Selenophosphate + O-Phosphoseryl-tRNA(Sec) <=> 2 Phosphate + L-Selenocysteinyl-tRNA(Sec) | several | 2.9.1.2 | - | -
hydrogen selenide:NADP+ oxidoreductase | 3 H2O + 3 NADP + Selenide => 3 NADPH + 5 H+ + Selenite | several | 1.8.1.9 | - | -
Painter reaction | 4 GSH + 2 H+ + Selenite => 3 H2O + Oxidized glutathione + GSSeSG | several | - | - | -
R09368 | GSH + GSSeSG => Oxidized glutathione + (2S)-2-ammonio-5-{[(2R)-1-[(carboxylatomethyl)amino]-1-oxo-3-(selanylsulfanyl)propan-2-yl]amino}-5-oxopentanoate | several | - | - | -
S-adenosyl-L-methionine:hydrogen-selenide Se-methyltransferase | S-Adenosyl-L-methionine + Selenide <=> S-Adenosyl-homocysteine + Methaneselenol | several | 2.1.1.- | - | -
S-adenosyl-L-methionine:L-methionine S-methyltransferase | S-Adenosyl-L-methionine + Selenomethionine <=> S-Adenosyl-homocysteine + Se-Methylselenomethionine | several | 2.1.1.12 | - | -
S-adenosyl-L-methionine:thiol S-methyltransferase | S-Adenosyl-L-methionine + Selenocysteine <=> S-Adenosyl-homocysteine + Se-Methylselenocysteine | several | 2.1.1.9 | - | -
S-adenosyl-L-methionine:methaneselenol Se-methyltransferase | S-Adenosyl-L-methionine + Methaneselenol <=> S-Adenosyl-homocysteine + Dimethyl selenide | several | 2.1.1.- | - | -
S-adenosyl-L-methionine:dimethyl-selenide Se-methyltransferase | S-Adenosyl-L-methionine + Dimethyl selenide <=> S-Adenosyl-homocysteine + Trimethylselenonium | several | 2.1.1.96 | - | -
Se-methyl-L-selenocysteine methaneselenol-lyase (deaminating; pyruvate-forming) | H2O + Se-Methylselenocysteine <=> NH3 + Pyruvate + Methaneselenol | several | 4.4.1.1, 4.4.1.13 | - | -
selenocystathionine L-homocysteine-lyase (deaminating) | H2O + Selenocystathionine <=> NH3 + Pyruvate + Selenohomocysteine | several | 4.4.1.13 | - | -
5-methyltetrahydropteroyltri-L-glutamate:L-selenohomocysteine Se-methyltransferase | 5-Methyltetrahydropteroyltri-L-glutamate + Selenohomocysteine <=> Tetrahydropteroyltri-L-glutamate + Selenomethionine | several | 2.1.1.13, 2.1.1.14 | - | -
selenomethionine methanethiol-lyase (deaminating) | H2O + Selenomethionine <=> NH3 + 2-Oxobutyrate + Methaneselenol | several | 4.4.1.1, 4.4.1.11 | - | -
selenomethionine:tRNAMet ligase (AMP-forming) | ATP + tRNA(Met) + Selenomethionine <=> PPi + AMP + Selenomethionyl-tRNA(Met) | several | 6.1.1.10 | - | -
L-methionine:methylselenopyruvate aminotransferase | 4-methylthio 2-oxobutyrate + Se-Methylselenocysteine => L-Methionine + Methylselenopyruvate | several | 2.6.1.- | - | -
ATP:selenate adenylyltransferase | ATP + Selenate => PPi + Adenylylselenate | several | 2.7.7.4 | - | -
O-phosphorylhomoserine:selenocysteine Se-(3-amino-3-carboxypropyl)transferase; | Selenocysteine + O-Phosphorylhomoserine <=> Phosphate + Selenocystathionine | several | 2.5.1.48 | - | -
O4-succinyl-L-homoserine:L-selenocysteine Se-(3-amino-3-carboxypropyl)transferase; | O-Succinyl-L-homoserine + Selenocysteine <=> Succinate + Selenocystathionine | several | 2.5.1.48 | - | -
ferricytochrome c:selenite oxidoreductase | Cytochrome c2+ + Selenate => H2O + Cytochrome c3+ + Selenite | several | 1.97.1.9 | - | -
L-seryl-tRNA(Sec) kinase | ATP + L-Seryl-tRNA(Sec) => ADP + O-Phosphoseryl-tRNA(Sec) | several | 2.7.1.164 | - | -
methaneselenol:NADP+ oxidoreductase | 2 NADPH + 2 H+ + Methylselenic acid => 2 H2O + 2 NADP + Methaneselenol | several | 1.8.1.9 | - | -
quinone:selenite oxidoreductase | Quinol + Selenate => H2O + 2 H+ + Chinone + Selenite | several | 1.97.1.14 | - | -